Pentose and glucuronate interconversions in Methylobacterium aquaticum
Subsystem of KBase model GCF_001548015.1, a genome-scale metabolic model of Methylobacterium aquaticum. It holds 9 reactions and 13 genes.
The model file names no subsystems; reactions are grouped by the subsystem or pathway that their identifiers have in BiGG, VMH, KEGG or MetaCyc, so a group may be only a fragment of its pathway.

- ATP + D-Lyxulose ⇌ ADP + H+ + D-Xylulose5-phosphate in the cytosol. ATP:D-xylulose 5-phosphotransferase (EC 2.7.1.17), encoded by Maq22A_RS18985 and Maq22A_RS19050.
- UTP + Glucose-1-phosphate ⇌ PPi + UDP-glucose in the cytosol. UTP:alpha-D-glucose-1-phosphate uridylyltransferase (EC 2.7.7.9), encoded by Maq22A_RS17190.
- D-Xylonate → H2O + 2-Dehydro-3-deoxy-D-xylonate in the cytosol. D-Xylonate hydro-lyase (EC 4.2.1.82), encoded by Maq22A_RS24825.
- NAD + D-Altronate ⇌ NADH + H+ + D-Tagaturonate in the cytosol. D-Altronate:NAD+ 3-oxidoreductase (EC 1.1.1.58), encoded by Maq22A_RS17240.
- H2O + NADP + 2,5-Dioxopentanoate → NADPH + 2-Oxoglutarate + 2 H+ in the cytosol. 2,5-dioxopentanoate:NADP+ 5-oxidoreductase (EC 1.2.1.26, 1.2.1.3), encoded by Maq22A_RS15805 and Maq22A_RS25590 and Maq22A_RS10380.
- D-Altronate → H2O + 2-keto-3-deoxygluconate in the cytosol. D-altronate hydro-lyase (2-dehydro-3-deoxy-D-gluconate-forming) (EC 4.2.1.7), encoded by Maq22A_RS14485.
- NAD + D-Mannonate ⇌ NADH + H+ + D-Fructuronate in the cytosol. D-Mannonate:NAD+ 5-oxidoreductase (EC 1.1.1.57), encoded by Maq22A_RS19015.
- NADP + L-Lyxitol ⇌ NADPH + H+ + L-Arabinose in the cytosol. L-Arabitol:NADP+ 1-oxidoreductase (EC 1.1.1.21), encoded by Maq22A_RS24160.
- NAD + Ribitol ⇌ NADH + H+ + D-Ribulose in the cytosol. Ribitol:NAD+ 2-oxidoreductase (EC 1.1.1.56), encoded by Maq22A_RS26260 and Maq22A_RS18980.